# Cardiolipin Biosynthesis CL(i-15:0/20:0/20:0/25:0) (PW335015)

Organism: Mus musculus
Category: Metabolic
Propagated by homology from PW248101

## Summary
Cardiolipin (CL) is an important component of the inner mitochondrial membrane where it constitutes about 20% of the total lipid composition. It is essential for the optimal function of numerous enzymes that are involved in mitochondrial energy metabolism (Wikipedia). Cardiolipin biosynthesis occurs mainly in the mitochondria, but there also exists an alternative synthesis route for CDP-diacylglycerol that takes place in the endoplasmic reticulum. This second route may supplement this pathway. All membrane-localized enzymes are coloured dark green in the image. First, dihydroxyacetone phosphate (or glycerone phosphate) from glycolysis is used by the cytosolic enzyme glycerol-3-phosphate dehydrogenase [NAD(+)] to synthesize sn-glycerol 3-phosphate. Second, the mitochondrial outer membrane enzyme glycerol-3-phosphate acyltransferase esterifies an acyl-group to the sn-1 position of sn-glycerol 3-phosphate to form 1-acyl-sn-glycerol 3-phosphate (lysophosphatidic acid or LPA). Third, the enzyme 1-acyl-sn-glycerol-3-phosphate acyltransferase converts LPA into phosphatidic acid (PA or 1,2-diacyl-sn-glycerol 3-phosphate) by esterifying an acyl-group to the sn-2 position of the glycerol backbone. PA is then transferred to the inner mitochondrial membrane to continue cardiolipin synthesis. Fourth, magnesium-dependent phosphatidate cytidylyltransferase catalyzes the conversion of PA into CDP-diacylglycerol. Fifth, CDP-diacylglycerol--glycerol-3-phosphate 3-phosphatidyltransferase synthesizes phosphatidylglycerophosphate (PGP). Sixth, phosphatidylglycerophosphatase and protein-tyrosine phosphatase dephosphorylates PGP to form phosphatidylglycerol (PG). Last, cardiolipin synthase catalyzes the synthesis of cardiolipin by transferring a phosphatidyl group from a second CDP-diacylglycerol to PG. It requires a divalent metal cation cofactor.

## Reactions among these elements
1. Dihydroxyacetone phosphate + NADH => Glycerol 3-phosphate + NAD; catalysed by Glycerol-3-phosphate dehydrogenase [NAD(+)], cytoplasmic (Gpd1)
2. Isopentadecanoyl-CoA + Glycerol 3-phosphate => Coenzyme A + LysoPA(i-15:0/0:0); catalysed by Glycerol-3-phosphate acyltransferase

## Proteins
Glycerol-3-phosphate dehydrogenase [NAD(+)], cytoplasmic (Gpd1, P13707); Glycerol-3-phosphate dehydrogenase [NAD(+)], cytoplasmic (Gpd1, Q5DTS5); 1-Acyl-sn-glycerol-3-phosphate acyltransferase epsilon (Agpat5, Q9D1E8); 1-acyl-sn-glycerol-3-phosphate acyltransferase epsilon (Agpat5, Q8CGN6); Phosphatidate cytidylyltransferase 2 (Cds2, Q99L43); Phosphatidate cytidylyltransferase 2 (Cds2, Q6NSU1); CDP-diacylglycerol--glycerol-3-phosphate 3-phosphatidyltransferase, mitochondrial (Pgs1, Q8BHF7); CDP-diacylglycerol--glycerol-3-phosphate 3-phosphatidyltransferase, mitochondrial (Pgs1, Q8R4R7); Phosphatidylglycerophosphatase and protein-tyrosine phosphatase 1 (Ptpmt1, Q66GT5); Phosphatidylglycerophosphatase and protein-tyrosine phosphatase 1 (Ptpmt1, Q9D622); Glycerol-3-phosphate acyltransferase; Cardiolipin synthase

## Genes in the diagram
Gpam, Crls1

## Metabolites
CDP-DG(20:0/25:0); Coenzyme A; Cytidine monophosphate; Cytidine triphosphate; Dihydroxyacetone phosphate; Eicosanoyl-CoA; Glycerol 3-phosphate; Hydrogen Ion; Isopentadecanoyl-CoA; LysoPA(i-15:0/0:0); NAD; NADH; PA(i-15:0/20:0); PG(16:0/16:0); Phosphate; Pyrophosphate; Water